Metabolic pathways - Pseudomonas trivialis (part 3 of 10)
KEGG pathway ptv01100
Organism: Pseudomonas trivialis (Prokaryotes > Bacteria > other Gammaproteobacteria > Pseudomonas)
Projected from a reference pathway through KEGG orthologs, so not all of it need apply to this organism.

Siroheme biosynthesis, glutamyl-tRNA => siroheme (module M00846, complete in this genome):
2. (S)-4-Amino-5-oxopentanoate <=> 5-Aminolevulinate. Reaction R02272 (AA957_18110), as in step 3 of module M00121.
3. 5-Aminolevulinate <=> Porphobilinogen. Reaction R00036 (AA957_03885, AA957_15550), as in step 4 of module M00121.
4. Porphobilinogen <=> Hydroxymethylbilane. Reaction R00084 (AA957_15445), as in step 5 of module M00121.
5. Hydroxymethylbilane <=> Uroporphyrinogen III. Reaction R03165 (AA957_15450), as in step 6 of module M00121.
6. Uroporphyrinogen III <=> Precorrin 2. 2 S-Adenosyl-L-methionine + Uroporphyrinogen III <=> 2 S-Adenosyl-L-homocysteine + Precorrin 2 (R03194, EC 2.1.1.107). Catalysed by uroporphyrin-III C-methyltransferase / precorrin-2 dehydrogenase / sirohydrochlorin ferrochelatase: AA957_25860; uroporphyrin-III C-methyltransferase: AA957_21770; uroporphyrin-III C-methyltransferase: AA957_15455.
7. Precorrin 2 <=> Sirohydrochlorin. Precorrin 2 + NAD+ <=> Sirohydrochlorin + NADH + H+ (R03947, EC 1.3.1.76). Catalysed by uroporphyrin-III C-methyltransferase / precorrin-2 dehydrogenase / sirohydrochlorin ferrochelatase: AA957_25860.
8. Sirohydrochlorin <=> Siroheme. Siroheme + 2 H+ <=> Fe2+ + Sirohydrochlorin (R02864, EC 4.99.1.4). Catalysed by uroporphyrin-III C-methyltransferase / precorrin-2 dehydrogenase / sirohydrochlorin ferrochelatase: AA957_25860.

Ubiquinone biosynthesis, O2-independent, prokaryotes, chorismate (+ polyprenyl-PP) => ubiquinol (module M00989, complete in this genome):
1. Chorismate <=> 4-Hydroxybenzoate. Reaction R01302 (AA957_14965), as in step 1 of module M00117.
2. 4-Hydroxybenzoate + all-trans-Polyprenyl diphosphate <=> 4-Hydroxy-3-polyprenylbenzoate. Reaction R05000 (ubiA), as in step 2 of module M00117.
3. 4-Hydroxy-3-polyprenylbenzoate <=> 2-Polyprenylphenol. Reaction R04985 (AA957_15620, AA957_17925), as in step 3 of module M00117.
4. 2-Polyprenylphenol <=> 2-Polyprenyl-6-hydroxyphenol. 2-Polyprenylphenol + Prephenate + Acceptor <=> 2-Polyprenyl-6-hydroxyphenol + Phenylpyruvate + CO2 + Reduced acceptor (R13439, EC 1.97.1.15). Catalysed by 2-(all-trans-polyprenyl)phenol 6-hydroxylase (prephenate) UbiU: AA957_26665; 2-(all-trans-polyprenyl)phenol 6-hydroxylase (prephenate) UbiV: AA957_26670.
5. 2-Polyprenyl-6-hydroxyphenol <=> 2-Polyprenyl-6-methoxyphenol. Reaction R08769 (AA957_05980), as in step 5 of module M00117.
6. 2-Polyprenyl-6-methoxyphenol <=> 2-Methoxy-6-all-trans-polyprenyl-1,4-benzoquinol. 2-Polyprenyl-6-methoxyphenol + Prephenate + Acceptor <=> 2-Methoxy-6-all-trans-polyprenyl-1,4-benzoquinol + Phenylpyruvate + CO2 + Reduced acceptor (R13440, EC 1.97.1.15). Catalysed by 2-(all-trans-polyprenyl)phenol 6-hydroxylase (prephenate) UbiU: AA957_26665; 2-(all-trans-polyprenyl)phenol 6-hydroxylase (prephenate) UbiV: AA957_26670.
7. 2-Methoxy-6-all-trans-polyprenyl-1,4-benzoquinol <=> 5-Methoxy-2-methyl-3-(all-trans-polyprenyl)benzene-1,4-diol. Reaction R09737 (ubiE), as in step 7 of module M00117.
8. 5-Methoxy-2-methyl-3-(all-trans-polyprenyl)benzene-1,4-diol <=> 3-Demethylubiquinol. 5-Methoxy-2-methyl-3-(all-trans-polyprenyl)benzene-1,4-diol + Prephenate + Acceptor <=> 3-Demethylubiquinol + Phenylpyruvate + CO2 + Reduced acceptor (R13441, EC 1.97.1.15). Catalysed by 2-(all-trans-polyprenyl)phenol 6-hydroxylase (prephenate) UbiU: AA957_26665; 2-(all-trans-polyprenyl)phenol 6-hydroxylase (prephenate) UbiV: AA957_26670.
9. 3-Demethylubiquinol <=> Ubiquinol. Reaction R12657 (AA957_05980), as in step 9 of module M00117.

PreQ1 biosynthesis, GTP => 7-Aminomethyl-7-deazaguanine (module M00988, complete in this genome):
1. GTP <=> Formamidopyrimidine nucleoside triphosphate. Reaction R00428 (AA957_19210, AA957_23085, AA957_14675), as in step 1 of module M00126.
2. Formamidopyrimidine nucleoside triphosphate <=> 2,5-Diaminopyrimidine nucleoside triphosphate. Reaction R05046 (AA957_19210, AA957_23085, AA957_14675), as in step 2 of module M00126.
3. 2,5-Diaminopyrimidine nucleoside triphosphate <=> 2,5-Diamino-6-(5'-triphosphoryl-3',4'-trihydroxy-2'-oxopentyl)-amino-4-oxopyrimidine. Reaction R05048 (AA957_19210, AA957_23085, AA957_14675), as in step 3 of module M00126.
4. 2,5-Diamino-6-(5'-triphosphoryl-3',4'-trihydroxy-2'-oxopentyl)-amino-4-oxopyrimidine <=> 7,8-Dihydroneopterin 3'-triphosphate. Reaction R04639 (AA957_19210, AA957_23085, AA957_14675), as in step 4 of module M00126.
5. 7,8-Dihydroneopterin 3'-triphosphate <=> 6-Carboxy-5,6,7,8-tetrahydropterin. 7,8-Dihydroneopterin 3'-triphosphate + H2O <=> 6-Carboxy-5,6,7,8-tetrahydropterin + Acetaldehyde + Triphosphate (R09959, EC 4.1.2.50). Catalysed by 6-pyruvoyltetrahydropterin/6-carboxytetrahydropterin synthase: AA957_04280.
6. 6-Carboxy-5,6,7,8-tetrahydropterin <=> 7-Carboxy-7-carbaguanine. 6-Carboxy-5,6,7,8-tetrahydropterin <=> 7-Carboxy-7-carbaguanine + Ammonia (R10002, EC 4.3.99.3). Catalysed by 7-carboxy-7-deazaguanine synthase: AA957_20325.
7. 7-Carboxy-7-carbaguanine <=> 7-Cyano-7-carbaguanine. 2 ATP + Ammonia + 7-Carboxy-7-carbaguanine <=> 2 AMP + 2 Diphosphate + 7-Cyano-7-carbaguanine (R09978, EC 6.3.4.20). Catalysed by 7-cyano-7-deazaguanine synthase: AA957_20330.
8. 7-Cyano-7-carbaguanine <=> 7-Aminomethyl-7-carbaguanine. 7-Aminomethyl-7-carbaguanine + 2 NADP+ <=> 7-Cyano-7-carbaguanine + 2 NADPH + 2 H+ (R07605, EC 1.7.1.13). Catalysed by 7-cyano-7-deazaguanine reductase: AA957_06225.

Shikimate pathway, phosphoenolpyruvate + erythrose-4P => chorismate (module M00022, complete in this genome):
1. Phosphoenolpyruvate + D-Erythrose 4-phosphate <=> 2-Dehydro-3-deoxy-D-arabino-heptonate 7-phosphate. Phosphoenolpyruvate + D-Erythrose 4-phosphate + H2O <=> 2-Dehydro-3-deoxy-D-arabino-heptonate 7-phosphate + Orthophosphate (R01826, EC 2.5.1.54). Catalysed by 3-deoxy-7-phosphoheptulonate synthase: AA957_03665, AA957_05505, AA957_05600.
2. 2-Dehydro-3-deoxy-D-arabino-heptonate 7-phosphate <=> 3-Dehydroquinate. 2-Dehydro-3-deoxy-D-arabino-heptonate 7-phosphate <=> 3-Dehydroquinate + Orthophosphate (R03083, EC 4.2.3.4). Catalysed by 3-dehydroquinate synthase: AA957_12020.
3. 3-Dehydroquinate <=> 3-Dehydroshikimate. 3-Dehydroquinate <=> 3-Dehydroshikimate + H2O (R03084, EC 4.2.1.10). Catalysed by 3-dehydroquinate dehydratase II: AA957_10975, AA957_18300.
4. 3-Dehydroshikimate <=> Shikimate. Shikimate + NADP+ <=> 3-Dehydroshikimate + NADPH + H+ (R02413, EC 1.1.1.25). Catalysed by shikimate dehydrogenase: AA957_04200, aroE (AA957_14315).
5. Shikimate <=> Shikimate 3-phosphate. ATP + Shikimate <=> ADP + Shikimate 3-phosphate (R02412, EC 2.7.1.71). Catalysed by shikimate kinase: AA957_12025.
6. Shikimate 3-phosphate <=> 5-O-(1-Carboxyvinyl)-3-phosphoshikimate. Phosphoenolpyruvate + Shikimate 3-phosphate <=> Orthophosphate + 5-O-(1-Carboxyvinyl)-3-phosphoshikimate (R03460, EC 2.5.1.19). Catalysed by 3-phosphoshikimate 1-carboxyvinyltransferase: AA957_01380; cyclohexadieny/prephenate dehydrogenase / 3-phosphoshikimate 1-carboxyvinyltransferase: AA957_05940.
7. 5-O-(1-Carboxyvinyl)-3-phosphoshikimate <=> Chorismate. 5-O-(1-Carboxyvinyl)-3-phosphoshikimate <=> Chorismate + Orthophosphate (R01714, EC 4.2.3.5). Catalysed by chorismate synthase: AA957_23120.

Pyridoxal phosphate biosynthesis, erythrose-4P => pyridoxal-P (module M00124, complete in this genome):
1. D-Erythrose 4-phosphate <=> 4-Phospho-D-erythronate. D-Erythrose 4-phosphate + NAD+ + H2O <=> 4-Phospho-D-erythronate + NADH + H+ (R01825, EC 1.2.1.72). Catalysed by D-erythrose 4-phosphate dehydrogenase: gapA (AA957_16520).
2. 4-Phospho-D-erythronate <=> 2-Oxo-3-hydroxy-4-phosphobutanoate. 4-Phospho-D-erythronate + NAD+ <=> 2-Oxo-3-hydroxy-4-phosphobutanoate + NADH + H+ (R04210, EC 1.1.1.290). Catalysed by erythronate-4-phosphate dehydrogenase: AA957_06385.
3. 2-Oxo-3-hydroxy-4-phosphobutanoate <=> O-Phospho-4-hydroxy-L-threonine. O-Phospho-4-hydroxy-L-threonine + 2-Oxoglutarate <=> 2-Oxo-3-hydroxy-4-phosphobutanoate + L-Glutamate (R05085, EC 2.6.1.52). Catalysed by phosphoserine aminotransferase: AA957_05955.
4. O-Phospho-4-hydroxy-L-threonine <=> 2-Amino-3-oxo-4-phosphonooxybutyrate. O-Phospho-4-hydroxy-L-threonine + NAD+ <=> 2-Amino-3-oxo-4-phosphonooxybutyrate + NADH + H+ (R05681, EC 1.1.1.262). Catalysed by 4-hydroxythreonine-4-phosphate dehydrogenase: AA957_17135.
5. 2-Amino-3-oxo-4-phosphonooxybutyrate <=> 3-Amino-2-oxopropyl phosphate. 2-Amino-3-oxo-4-phosphonooxybutyrate <=> 3-Amino-2-oxopropyl phosphate + CO2 (R07406, EC 1.1.1.262). Catalysed by 4-hydroxythreonine-4-phosphate dehydrogenase: AA957_17135.
6. 3-Amino-2-oxopropyl phosphate <=> Pyridoxine phosphate. 3-Amino-2-oxopropyl phosphate + 1-Deoxy-D-xylulose 5-phosphate <=> Pyridoxine phosphate + Orthophosphate + 2 H2O (R05838, EC 2.6.99.2). Catalysed by pyridoxine 5-phosphate synthase: AA957_08675.
7. Pyridoxine phosphate <=> Pyridoxal phosphate. Pyridoxine phosphate + Oxygen <=> Hydrogen peroxide + Pyridoxal phosphate (R00278, EC 1.4.3.5). Catalysed by pyridoxamine 5'-phosphate oxidase: AA957_07470, AA957_26650.

Betaine degradation, bacteria, betaine => pyruvate (module M00975, complete in this genome):
1. Betaine <=> N,N-Dimethylglycine. Betaine + NADH + H+ + Oxygen <=> N,N-Dimethylglycine + NAD+ + Formaldehyde + H2O (R13016, EC 1.14.13.251). Catalysed by glycine betaine monooxygenase A: AA957_16740; glycine betaine monooxygenase B: AA957_16745.
2. N,N-Dimethylglycine <=> Sarcosine. N,N-Dimethylglycine + 2 Oxidized ferredoxin + H2O <=> Sarcosine + Formaldehyde + 2 Reduced ferredoxin + 2 H+ (R13028, EC 1.5.7.3). Catalysed by N,N-dimethylglycine/sarcosine dehydrogenase: AA957_16720; N,N-dimethylglycine/sarcosine dehydrogenase ferredoxin subunit: AA957_16725; N,N-dimethylglycine/sarcosine catabolism electron transfer flavoprotein subunit alpha: AA957_16730; N,N-dimethylglycine/sarcosine catabolism electron transfer flavoprotein subunit beta: AA957_16735.
3. Sarcosine <=> Glycine. Sarcosine + H2O + Oxygen <=> Glycine + Formaldehyde + Hydrogen peroxide (R00610, EC 1.5.3.1). Catalysed by sarcosine oxidase: AA957_23440; sarcosine oxidase, subunit alpha: AA957_16780; sarcosine oxidase, subunit beta: AA957_16770; sarcosine oxidase, subunit delta: AA957_16775; sarcosine oxidase, subunit gamma: AA957_16785. Alternatively: Sarcosine + Tetrahydrofolate + Oxygen <=> Glycine + 5,10-Methylenetetrahydrofolate + Hydrogen peroxide (R12967, EC 1.5.3.24). Catalysed by sarcosine oxidase, subunit alpha: AA957_16780; sarcosine oxidase, subunit beta: AA957_16770; sarcosine oxidase, subunit delta: AA957_16775; sarcosine oxidase, subunit gamma: AA957_16785. Alternatively: Sarcosine + 2 Oxidized ferredoxin + H2O <=> Glycine + Formaldehyde + 2 Reduced ferredoxin + 2 H+ (R13029, EC 1.5.7.3). Catalysed by N,N-dimethylglycine/sarcosine dehydrogenase: AA957_16720; N,N-dimethylglycine/sarcosine dehydrogenase ferredoxin subunit: AA957_16725; N,N-dimethylglycine/sarcosine catabolism electron transfer flavoprotein subunit alpha: AA957_16730; N,N-dimethylglycine/sarcosine catabolism electron transfer flavoprotein subunit beta: AA957_16735.
4. Glycine <=> L-Serine. 5,10-Methylenetetrahydrofolate + Glycine + H2O <=> Tetrahydrofolate + L-Serine (R00945, EC 2.1.2.1). Catalysed by glycine hydroxymethyltransferase: glyA (AA957_16765), glyA (AA957_18460).
5. L-Serine <=> Pyruvate. L-Serine <=> Pyruvate + Ammonia (R00220, EC 4.3.1.17, 4.3.1.19). Catalysed by L-serine dehydratase: AA957_08815, AA957_16655, AA957_20365; threonine dehydratase: AA957_15960.

UDP-MurNAc biosynthesis, Fru-6P => UDP-MurNAc (module M00995, complete in this genome):
1. D-Fructose 6-phosphate <=> D-Glucosamine 6-phosphate. L-Glutamine + D-Fructose 6-phosphate <=> L-Glutamate + D-Glucosamine 6-phosphate (R00768, EC 2.6.1.16). Catalysed by glutamine---fructose-6-phosphate transaminase (isomerizing): AA957_14540, AA957_19735.
2. D-Glucosamine 6-phosphate <=> alpha-D-Glucosamine 1-phosphate. alpha-D-Glucosamine 1-phosphate <=> D-Glucosamine 6-phosphate (R02060, EC 5.4.2.10). Catalysed by phosphoglucosamine mutase: glmM (AA957_18670).
3. alpha-D-Glucosamine 1-phosphate <=> N-Acetyl-alpha-D-glucosamine 1-phosphate. Acetyl-CoA + alpha-D-Glucosamine 1-phosphate <=> CoA + N-Acetyl-alpha-D-glucosamine 1-phosphate (R05332, EC 2.3.1.157). Catalysed by bifunctional UDP-N-acetylglucosamine pyrophosphorylase / glucosamine-1-phosphate N-acetyltransferase: AA957_01210, glmU (AA957_14530).
4. N-Acetyl-alpha-D-glucosamine 1-phosphate <=> UDP-N-acetyl-alpha-D-glucosamine. UTP + N-Acetyl-alpha-D-glucosamine 1-phosphate <=> Diphosphate + UDP-N-acetyl-alpha-D-glucosamine (R00416, EC 2.7.7.23). Catalysed by bifunctional UDP-N-acetylglucosamine pyrophosphorylase / glucosamine-1-phosphate N-acetyltransferase: AA957_01210, glmU.
5. UDP-N-acetyl-alpha-D-glucosamine <=> UDP-N-acetyl-3-(1-carboxyvinyl)-D-glucosamine. Phosphoenolpyruvate + UDP-N-acetyl-alpha-D-glucosamine <=> UDP-N-acetyl-3-(1-carboxyvinyl)-D-glucosamine + Orthophosphate (R00660, EC 2.5.1.7). Catalysed by UDP-N-acetylglucosamine 1-carboxyvinyltransferase: AA957_09510.
6. UDP-N-acetyl-3-(1-carboxyvinyl)-D-glucosamine <=> UDP-N-acetylmuramate. UDP-N-acetylmuramate + NAD+ <=> UDP-N-acetyl-3-(1-carboxyvinyl)-D-glucosamine + NADH + H+ (R03191, EC 1.3.1.98). Catalysed by UDP-N-acetylmuramate dehydrogenase: AA957_26010. Alternatively: UDP-N-acetylmuramate + NADP+ <=> UDP-N-acetyl-3-(1-carboxyvinyl)-D-glucosamine + NADPH + H+ (R03192, EC 1.3.1.98). Catalysed by UDP-N-acetylmuramate dehydrogenase: AA957_26010.

Tryptophan biosynthesis, chorismate => tryptophan (module M00023, complete in this genome):
1. Chorismate <=> Anthranilate. Chorismate + Ammonia <=> Anthranilate + Pyruvate + H2O (R00985, EC 4.1.3.27). Catalysed by anthranilate synthase component I: AA957_17215; anthranilate synthase component II: AA957_17220. Alternatively: Chorismate + L-Glutamine <=> Anthranilate + Pyruvate + L-Glutamate (R00986, EC 4.1.3.27). Catalysed by anthranilate synthase component I: AA957_17215; anthranilate synthase component II: AA957_17220.
2. Anthranilate <=> N-(5-Phospho-D-ribosyl)anthranilate. N-(5-Phospho-D-ribosyl)anthranilate + Diphosphate <=> Anthranilate + 5-Phospho-alpha-D-ribose 1-diphosphate (R01073, EC 2.4.2.18). Catalysed by anthranilate phosphoribosyltransferase: trpD (AA957_17225).
3. N-(5-Phospho-D-ribosyl)anthranilate <=> 1-(2-Carboxyphenylamino)-1-deoxy-D-ribulose 5-phosphate (R03509, EC 5.3.1.24). Catalysed by phosphoribosylanthranilate isomerase: AA957_23710.
4. 1-(2-Carboxyphenylamino)-1-deoxy-D-ribulose 5-phosphate <=> Indoleglycerol phosphate. 1-(2-Carboxyphenylamino)-1-deoxy-D-ribulose 5-phosphate <=> Indoleglycerol phosphate + CO2 + H2O (R03508, EC 4.1.1.48). Catalysed by indole-3-glycerol phosphate synthase: trpC (AA957_17230).
5. Indoleglycerol phosphate <=> L-Tryptophan. L-Serine + Indoleglycerol phosphate <=> L-Tryptophan + D-Glyceraldehyde 3-phosphate + H2O (R02722, EC 4.2.1.20). Catalysed by tryptophan synthase alpha chain: trpA (AA957_14255); tryptophan synthase beta chain: AA957_14250.

Ornithine biosynthesis, glutamate => ornithine (module M00028, complete in this genome):
1. L-Glutamate <=> N-Acetyl-L-glutamate. Acetyl-CoA + L-Glutamate <=> CoA + N-Acetyl-L-glutamate (R00259, EC 2.3.1.1). Catalysed by glutamate N-acetyltransferase / amino-acid N-acetyltransferase: argJ (AA957_20195); amino-acid N-acetyltransferase: AA957_15780.
2. N-Acetyl-L-glutamate <=> N-Acetyl-L-glutamate 5-phosphate. ATP + N-Acetyl-L-glutamate <=> ADP + N-Acetyl-L-glutamate 5-phosphate (R02649, EC 2.7.2.8). Catalysed by acetylglutamate kinase: AA957_15195.
3. N-Acetyl-L-glutamate 5-phosphate <=> N-Acetyl-L-glutamate 5-semialdehyde. N-Acetyl-L-glutamate 5-semialdehyde + Orthophosphate + NADP+ <=> N-Acetyl-L-glutamate 5-phosphate + NADPH + H+ (R03443, EC 1.2.1.38). Catalysed by N-acetyl-gamma-glutamyl-phosphate reductase: AA957_17280.
4. N-Acetyl-L-glutamate 5-semialdehyde <=> N-Acetylornithine. N-Acetylornithine + 2-Oxoglutarate <=> N-Acetyl-L-glutamate 5-semialdehyde + L-Glutamate (R02283, EC 2.6.1.11). Catalysed by acetylornithine/N-succinyldiaminopimelate aminotransferase: AA957_06055, AA957_16985.
5. N-Acetylornithine <=> L-Ornithine. N-Acetylornithine + H2O <=> Acetate + L-Ornithine (R00669, EC 3.5.1.16). Catalysed by acetylornithine deacetylase: AA957_15775, AA957_24690, AA957_26560. Alternatively: N-Acetylornithine + L-Glutamate <=> L-Ornithine + N-Acetyl-L-glutamate (R02282, EC 2.3.1.35). Catalysed by glutamate N-acetyltransferase / amino-acid N-acetyltransferase: argJ.

Pyrimidine degradation, uracil => beta-alanine, thymine => 3-aminoisobutanoate (module M00046, complete in this genome):
1. Uracil <=> 5,6-Dihydrouracil. 5,6-Dihydrouracil + NAD+ <=> Uracil + NADH + H+ (R00977, EC 1.3.1.1). Catalysed by dihydropyrimidine dehydrogenase (NAD+) subunit PreT: AA957_04045; dihydropyrimidine dehydrogenase (NAD+) subunit PreA: AA957_04050.
2. 5,6-Dihydrouracil <=> 3-Ureidopropionate. 5,6-Dihydrouracil + H2O <=> 3-Ureidopropionate (R02269, EC 3.5.2.2). Catalysed by dihydropyrimidinase: AA957_04040.
3. 3-Ureidopropionate <=> beta-Alanine. 3-Ureidopropionate + H2O <=> beta-Alanine + CO2 + Ammonia (R00905, EC 3.5.1.6). Catalysed by beta-ureidopropionase / N-carbamoyl-L-amino-acid hydrolase: AA957_04030, AA957_25045.
4. New starting compound: Thymine <=> (R)-5,6-Dihydrothymine. (R)-5,6-Dihydrothymine + NAD+ <=> Thymine + NADH + H+ (R11026, EC 1.3.1.1). Catalysed by dihydropyrimidine dehydrogenase (NAD+) subunit PreT: AA957_04045; dihydropyrimidine dehydrogenase (NAD+) subunit PreA: AA957_04050.
5. (R)-5,6-Dihydrothymine <=> (R)-3-Ureidoisobutyrate. (R)-5,6-Dihydrothymine + H2O <=> (R)-3-Ureidoisobutyrate (R03055, EC 3.5.2.2). Catalysed by dihydropyrimidinase: AA957_04040.
6. (R)-3-Ureidoisobutyrate <=> (R)-3-Amino-2-methylpropanoate. (R)-3-Ureidoisobutyrate + H2O <=> (R)-3-Amino-2-methylpropanoate + CO2 + Ammonia (R04666, EC 3.5.1.6). Catalysed by beta-ureidopropionase / N-carbamoyl-L-amino-acid hydrolase: AA957_04030, AA957_25045.

Threonine biosynthesis, aspartate => homoserine => threonine (module M00018, complete in this genome):
1. L-Aspartate <=> 4-Phospho-L-aspartate. Reaction R00480 (AA957_21095), as in step 1 of module M00016.
2. 4-Phospho-L-aspartate <=> L-Aspartate 4-semialdehyde. Reaction R02291 (AA957_23690), as in step 2 of module M00016.
3. L-Aspartate 4-semialdehyde <=> L-Homoserine. L-Homoserine + NAD+ <=> L-Aspartate 4-semialdehyde + NADH + H+ (R01773, EC 1.1.1.3). Catalysed by homoserine dehydrogenase: AA957_03530, AA957_19845. Alternatively: L-Homoserine + NADP+ <=> L-Aspartate 4-semialdehyde + NADPH + H+ (R01775, EC 1.1.1.3). Catalysed by homoserine dehydrogenase: AA957_03530, AA957_19845.
4. L-Homoserine <=> O-Phospho-L-homoserine. ATP + L-Homoserine <=> ADP + O-Phospho-L-homoserine (R01771, EC 2.7.1.39). Catalysed by phosphoserine / homoserine phosphotransferase: thrH (AA957_21630); homoserine kinase type II: AA957_14050.
5. O-Phospho-L-homoserine <=> L-Threonine. O-Phospho-L-homoserine + H2O <=> L-Threonine + Orthophosphate (R01466, EC 4.2.3.1). Catalysed by threonine synthase: AA957_03540, AA957_19850.

Pyrimidine deoxyribonucleotide biosynthesis, UDP => dTTP (module M00938, complete in this genome):
1. UDP <=> dUDP. Reaction R02018 (AA957_21230, AA957_01340, AA957_20995), as in step 7 of module M00053.
2. dUDP <=> dUTP. Reaction R02331 (AA957_19580), as in step 8 of module M00053.
3. dUTP <=> dUMP. dUTP + H2O <=> dUMP + Diphosphate (R02100, EC 3.6.1.23). Catalysed by dUTP diphosphatase: AA957_15205.
4. dUMP <=> dTMP. dUMP + 5,10-Methylenetetrahydrofolate <=> Dihydrofolate + dTMP (R02101, EC 2.1.1.45). Catalysed by thymidylate synthase: AA957_16005.
5. dTMP <=> dTDP. ATP + dTMP <=> ADP + dTDP (R02094, EC 2.7.4.9). Catalysed by dTMP kinase: AA957_21355.
6. dTDP <=> dTTP. ATP + dTDP <=> ADP + dTTP (R02093, EC 2.7.4.6). Catalysed by nucleoside-diphosphate kinase: AA957_19580.

Adenine ribonucleotide degradation, AMP => Urate (module M00958, complete in this genome):
1. AMP <=> IMP. Reaction R00181. No gene is listed for this step.
2. IMP <=> Inosine. IMP + H2O <=> Inosine + Orthophosphate (R01126, EC 3.1.3.5, 3.1.3.-). Catalysed by 5'-nucleotidase: AA957_05580; 5'/3'-nucleotidase: AA957_07615; GMP/IMP 5'-nucleotidase: AA957_13045.
3. From the substrate of step 1: AMP <=> Adenosine. AMP + H2O <=> Adenosine + Orthophosphate (R00183, EC 3.1.3.5). Catalysed by 5'-nucleotidase: AA957_05580; 5'/3'-nucleotidase: AA957_07615.
4. Adenosine <=> Inosine. Adenosine + H2O <=> Inosine + Ammonia (R01560, EC 3.5.4.4). Catalysed by purine-nucleoside/S-methyl-5'-thioadenosine phosphorylase / adenosine deaminase: AA957_10110, AA957_10505.
5. Inosine <=> Hypoxanthine. Inosine + Orthophosphate <=> Hypoxanthine + alpha-D-Ribose 1-phosphate (R01863, EC 2.4.2.1). Catalysed by purine-nucleoside/S-methyl-5'-thioadenosine phosphorylase / adenosine deaminase: AA957_10110, AA957_10505; purine/pyrimidine-nucleoside phosphorylase: AA957_22825.
6. Hypoxanthine <=> Xanthine. Hypoxanthine + NAD+ + H2O <=> Xanthine + NADH + H+ (R01768, EC 1.17.1.4). Catalysed by xanthine dehydrogenase YagR molybdenum-binding subunit: AA957_18375; xanthine dehydrogenase YagS FAD-binding subunit: AA957_18370; xanthine dehydrogenase small subunit: AA957_21865; xanthine dehydrogenase large subunit: AA957_21860; xanthine dehydrogenase YagT iron-sulfur-binding subunit: AA957_18365.
7. Xanthine <=> Urate. Xanthine + NAD+ + H2O <=> Urate + NADH + H+ (R02103, EC 1.17.1.4). Catalysed by xanthine dehydrogenase YagR molybdenum-binding subunit: AA957_18375; xanthine dehydrogenase YagS FAD-binding subunit: AA957_18370; xanthine dehydrogenase small subunit: AA957_21865; xanthine dehydrogenase large subunit: AA957_21860; xanthine dehydrogenase YagT iron-sulfur-binding subunit: AA957_18365.

Guanine ribonucleotide biosynthesis, IMP => GDP,GTP (module M00050, complete in this genome):
1. IMP <=> Xanthosine 5'-phosphate. IMP + NAD+ + H2O <=> Xanthosine 5'-phosphate + NADH + H+ (R01130, EC 1.1.1.205). Catalysed by IMP dehydrogenase: AA957_19665.
2. Xanthosine 5'-phosphate <=> GMP. ATP + Xanthosine 5'-phosphate + Ammonia <=> AMP + Diphosphate + GMP (R01230, EC 6.3.5.2). Catalysed by GMP synthase (glutamine-hydrolysing): guaA (AA957_19670). Alternatively: ATP + Xanthosine 5'-phosphate + L-Glutamine + H2O <=> AMP + Diphosphate + GMP + L-Glutamate (R01231, EC 6.3.5.2). Catalysed by GMP synthase (glutamine-hydrolysing): guaA.
3. GMP <=> GDP. ATP + GMP <=> ADP + GDP (R00332, EC 2.7.4.8). Catalysed by guanylate kinase: AA957_15165.
4. GDP <=> GTP. ATP + GDP <=> ADP + GTP (R00330, EC 2.7.4.6). Catalysed by nucleoside-diphosphate kinase: AA957_19580.

Pyrimidine ribonucleotide biosynthesis, UMP => UDP/UTP,CDP/CTP (module M00052, complete in this genome):
1. UMP <=> UDP. ATP + UMP <=> ADP + UDP (R00158, EC 2.7.4.22). Catalysed by uridylate kinase: AA957_07745.
2. UDP <=> UTP. ATP + UDP <=> ADP + UTP (R00156, EC 2.7.4.6). Catalysed by nucleoside-diphosphate kinase: AA957_19580.
3. UTP <=> CTP. ATP + UTP + Ammonia <=> ADP + Orthophosphate + CTP (R00571, EC 6.3.4.2). Catalysed by CTP synthase: pyrG (AA957_07665). Alternatively: ATP + UTP + L-Glutamine + H2O <=> ADP + Orthophosphate + CTP + L-Glutamate (R00573, EC 6.3.4.2). Catalysed by CTP synthase: pyrG.
4. CTP <=> CDP. ATP + CDP <=> ADP + CTP (R00570, EC 2.7.4.6). Catalysed by nucleoside-diphosphate kinase: AA957_19580.

Tyrosine degradation, tyrosine => homogentisate (module M00044, complete in this genome):
1. L-Tyrosine <=> 3-(4-Hydroxyphenyl)pyruvate. L-Tyrosine + 2-Oxoglutarate <=> 3-(4-Hydroxyphenyl)pyruvate + L-Glutamate (R00734, EC 2.6.1.1, 2.6.1.57, 2.6.1.9). Catalysed by aspartate aminotransferase: AA957_22515; histidinol-phosphate aminotransferase: AA957_05945, AA957_09495, AA957_19325; aromatic-amino-acid transaminase: AA957_23590.
2. 3-(4-Hydroxyphenyl)pyruvate <=> Homogentisate. 3-(4-Hydroxyphenyl)pyruvate + Oxygen <=> Homogentisate + CO2 (R02521, EC 1.13.11.27). Catalysed by 4-hydroxyphenylpyruvate dioxygenase: AA957_29110.
3. Homogentisate <=> 4-Maleylacetoacetate. Homogentisate + Oxygen <=> 4-Maleylacetoacetate (R02519, EC 1.13.11.5). Catalysed by homogentisate 1,2-dioxygenase: AA957_08865.
4. 4-Maleylacetoacetate <=> 4-Fumarylacetoacetate (R03181, EC 5.2.1.2). Catalysed by maleylacetoacetate isomerase: AA957_08855.
5. 4-Fumarylacetoacetate <=> Acetoacetate + Fumarate. Acetoacetate + Fumarate <=> 4-Fumarylacetoacetate + H2O (R01364, EC 3.7.1.2). Catalysed by fumarylacetoacetase: AA957_08860.

Histidine degradation, histidine => N-formiminoglutamate => glutamate (module M00045, complete in this genome):
1. L-Histidine <=> Urocanate. L-Histidine <=> Urocanate + Ammonia (R01168, EC 4.3.1.3). Catalysed by histidine ammonia-lyase: AA957_11925, AA957_12255, AA957_12260.
2. Urocanate <=> 4-Imidazolone-5-propanoate. 4-Imidazolone-5-propanoate <=> Urocanate + H2O (R02914, EC 4.2.1.49). Catalysed by urocanate hydratase: AA957_12285.
3. 4-Imidazolone-5-propanoate <=> N-Formimino-L-glutamate. 4-Imidazolone-5-propanoate + H2O <=> N-Formimino-L-glutamate (R02288, EC 3.5.2.7). Catalysed by imidazolonepropionase: AA957_12245.
4. N-Formimino-L-glutamate <=> N-Formyl-L-glutamate. N-Formimino-L-glutamate + H2O <=> N-Formyl-L-glutamate + Ammonia (R02286, EC 3.5.3.13). Catalysed by formimidoylglutamate deiminase: AA957_12300.
5. N-Formyl-L-glutamate <=> L-Glutamate. N-Formyl-L-glutamate + H2O <=> Formate + L-Glutamate (R00525, EC 3.5.1.68). Catalysed by N-formylglutamate deformylase: AA957_12240.

NAD biosynthesis, aspartate => quinolinate => NAD (module M00115, complete in this genome):
1. L-Aspartate <=> Iminoaspartate. L-Aspartate + Oxygen <=> Iminoaspartate + Hydrogen peroxide (R00481, EC 1.4.3.16). Catalysed by L-aspartate oxidase: AA957_06815.
2. Iminoaspartate <=> Quinolinate. Quinolinate + 2 H2O + Orthophosphate <=> Iminoaspartate + Glycerone phosphate (R04292, EC 2.5.1.72). Catalysed by quinolinate synthase: AA957_20345.
3. Quinolinate <=> Nicotinate D-ribonucleotide. Nicotinate D-ribonucleotide + Diphosphate + CO2 <=> Quinolinate + 5-Phospho-alpha-D-ribose 1-diphosphate (R03348, EC 2.4.2.19). Catalysed by nicotinate-nucleotide pyrophosphorylase (carboxylating): AA957_10005.
4. Nicotinate D-ribonucleotide <=> Deamino-NAD+. ATP + Nicotinate D-ribonucleotide <=> Diphosphate + Deamino-NAD+ (R03005, EC 2.7.7.18). Catalysed by nicotinate-nucleotide adenylyltransferase: AA957_17980.
5. Deamino-NAD+ <=> NAD+. ATP + Deamino-NAD+ + Ammonia <=> AMP + Diphosphate + NAD+ (R00189, EC 6.3.1.5). Catalysed by NAD+ synthase: nadE (AA957_02470), nadE (AA957_11335).

Coenzyme A biosynthesis, pantothenate => CoA (module M00120, complete in this genome):
1. Pantothenate <=> D-4'-Phosphopantothenate. ATP + Pantothenate <=> ADP + D-4'-Phosphopantothenate (R03018, EC 2.7.1.33). Catalysed by type III pantothenate kinase: AA957_17345.
2. D-4'-Phosphopantothenate <=> (R)-4'-Phosphopantothenoyl-L-cysteine. CTP + D-4'-Phosphopantothenate + L-Cysteine <=> CMP + Diphosphate + (R)-4'-Phosphopantothenoyl-L-cysteine (R04231, EC 6.3.2.5). Catalysed by phosphopantothenoylcysteine decarboxylase / phosphopantothenate---cysteine ligase: AA957_15210.
3. (R)-4'-Phosphopantothenoyl-L-cysteine <=> Pantetheine 4'-phosphate. (R)-4'-Phosphopantothenoyl-L-cysteine <=> Pantetheine 4'-phosphate + CO2 (R03269, EC 4.1.1.36). Catalysed by phosphopantothenoylcysteine decarboxylase / phosphopantothenate---cysteine ligase: AA957_15210.
4. Pantetheine 4'-phosphate <=> Dephospho-CoA. ATP + Pantetheine 4'-phosphate <=> Diphosphate + Dephospho-CoA (R03035, EC 2.7.7.3). Catalysed by pantetheine-phosphate adenylyltransferase: AA957_16110.
5. Dephospho-CoA <=> CoA. ATP + Dephospho-CoA <=> ADP + CoA (R00130, EC 2.7.1.24). Catalysed by dephospho-CoA kinase: AA957_10040.

Biotin biosynthesis, pimeloyl-ACP/CoA => biotin (module M00123, complete in this genome):
1. Pimeloyl-[acyl-carrier protein] <=> 8-Amino-7-oxononanoate. Pimeloyl-[acyl-carrier protein] + L-Alanine <=> 8-Amino-7-oxononanoate + Acyl-carrier protein + CO2 (R10124, EC 2.3.1.47). Catalysed by 8-amino-7-oxononanoate synthase: AA957_16935.
2. New starting compound: Pimeloyl-CoA <=> 8-Amino-7-oxononanoate. Pimeloyl-CoA + L-Alanine <=> 8-Amino-7-oxononanoate + CoA + CO2 (R03210, EC 2.3.1.47). Catalysed by 8-amino-7-oxononanoate synthase: AA957_16935.
3. 8-Amino-7-oxononanoate <=> 7,8-Diaminononanoate. S-Adenosyl-L-methionine + 8-Amino-7-oxononanoate <=> S-Adenosyl-4-methylthio-2-oxobutanoate + 7,8-Diaminononanoate (R03231, EC 2.6.1.62). Catalysed by adenosylmethionine---8-amino-7-oxononanoate aminotransferase: AA957_16415.
4. 7,8-Diaminononanoate <=> Dethiobiotin. ATP + 7,8-Diaminononanoate + CO2 <=> ADP + Orthophosphate + Dethiobiotin (R03182, EC 6.3.3.3). Catalysed by dethiobiotin synthetase: AA957_16950.
5. Dethiobiotin <=> Biotin. Dethiobiotin + Sulfur donor + 2 S-Adenosyl-L-methionine + 2 e- + 2 H+ <=> Biotin + 2 L-Methionine + 2 5'-Deoxyadenosine (R01078, EC 2.8.1.6). Catalysed by biotin synthase: AA957_16930.

Homoprotocatechuate degradation, homoprotocatechuate => 2-oxohept-3-enedioate (module M00533, complete in this genome):
1. 3,4-Dihydroxyphenylacetate <=> 2-Hydroxy-5-carboxymethylmuconate semialdehyde. 3,4-Dihydroxyphenylacetate + Oxygen <=> 2-Hydroxy-5-carboxymethylmuconate semialdehyde (R03303, EC 1.13.11.15). Catalysed by 3,4-dihydroxyphenylacetate 2,3-dioxygenase: AA957_24915.
2. 2-Hydroxy-5-carboxymethylmuconate semialdehyde <=> 5-Carboxymethyl-2-hydroxymuconate. 2-Hydroxy-5-carboxymethylmuconate semialdehyde + NAD+ + H2O <=> 5-Carboxymethyl-2-hydroxymuconate + NADH + H+ (R04418, EC 1.2.1.60). Catalysed by 5-carboxymethyl-2-hydroxymuconic-semialdehyde dehydrogenase: AA957_24920.
3. 5-Carboxymethyl-2-hydroxymuconate <=> 5-Carboxy-2-oxohept-3-enedioate (R04379, EC 5.3.3.10). Catalysed by 5-carboxymethyl-2-hydroxymuconate isomerase: AA957_06620, AA957_24910.
4. 5-Carboxy-2-oxohept-3-enedioate <=> 2-Hydroxyhepta-2,4-dienedioate. 5-Carboxy-2-oxohept-3-enedioate <=> 2-Hydroxyhepta-2,4-dienedioate + CO2 (R04380, EC 4.1.1.68). Catalysed by 5-oxopent-3-ene-1,2,5-tricarboxylate decarboxylase / 2-hydroxyhepta-2,4-diene-1,7-dioate isomerase: AA957_24925, AA957_24930.
5. 2-Hydroxyhepta-2,4-dienedioate <=> 2-Oxohept-3-enedioate. 2-Oxohept-3-enedioate <=> 2-Hydroxyhepta-2,4-dienedioate (R04134, EC 5.3.3.-). Catalysed by 5-oxopent-3-ene-1,2,5-tricarboxylate decarboxylase / 2-hydroxyhepta-2,4-diene-1,7-dioate isomerase: AA957_24925, AA957_24930.

Galactonate degradation, De Ley-Doudoroff pathway, galactonate => glycerate-3P (module M00552, complete in this genome):
1. D-Galactonate <=> 2-Dehydro-3-deoxy-D-galactonate. D-Galactonate <=> 2-Dehydro-3-deoxy-D-galactonate + H2O (R03033, EC 4.2.1.6). Catalysed by galactonate dehydratase: AA957_01220, AA957_14275.
2. 2-Dehydro-3-deoxy-D-galactonate <=> 2-Dehydro-3-deoxy-6-phospho-D-galactonate. ATP + 2-Dehydro-3-deoxy-D-galactonate <=> ADP + 2-Dehydro-3-deoxy-6-phospho-D-galactonate (R03387, EC 2.7.1.58). Catalysed by 2-dehydro-3-deoxygalactonokinase: AA957_14285.
